Lahtvee2016 - Automatically generated model for S. cerevisiae - osmo200_3 (BioModels MODEL1511100011): Thiamine (vitamin B1) metabolism
Organism: Saccharomyces cerevisiae
3 reactions.

1. (DL)-glycerol-3-phosphatase 2 (r0519), EC 3.1.3.-
   thiamin monophosphate + H2O -> thiamin + phosphate  (cytosol)

2. Thiamine pyrophosphokinase (r0520), EC 2.7.6.2
   ATP + thiamin -> AMP + thiamin diphosphate  (cytosol)

3. Thiamin phosphate kinase (U76__OLD), EC 2.7.4.16
   ATP + thiamin monophosphate <-> ADP + thiamin diphosphate  (cytosol)